One subsystem of 2702.151 (emmamglass/bacterialvaginosis_interactions), a genome-scale metabolic model of Gardnerella vaginalis: 4 reactions and 4 genes.
The model file names no subsystems; reactions are grouped by the subsystem or pathway that their identifiers have in BiGG, VMH, KEGG or MetaCyc, so a group may be only a fragment of its pathway.
The model names genes by KEGG entries, such as lagg:B0E33_10030. These are probably homologs, not this organism's own genes.

- Benzamide + H2O → Benzoate + NH3 in the cytosol. Acylamide aminohydrolase (EC 3.5.1.4), encoded by lagg:B0E33_10030 or vei:Veis_0353.
- Nitrobenzol + NADPH + H+ ⇌ Nitrosobenzene + H2O + NADP in the cytosol. nitrosobenzene:NADP+ oxidoreductase (EC 1.7.1.-), encoded by ag:AAK26512.
- NADPH + H+ + Nitrosobenzene ⇌ N-Hydroxyarylamine + NADP in the cytosol. hydroxylaminobenzene:NADP+ oxidoreductase (EC 1.7.1.-), encoded by ag:AAK26512.
- Vanillin + H2O + NAD ⇌ Vanillate + NADH + 2 H+ in the cytosol. vanillin:NAD oxidoreductase (EC 1.2.1.67), encoded by phr:C6569_00880.

Subsystem: Aminobenzoate degradation